Valine, leucine and isoleucine biosynthesis in an organism or community that the file does not name
Subsystem of S13_minglc_871_04-11-2021 (andreas-wagner-uzh/community-assembly-2022), a genome-scale metabolic model of an organism or community that the file does not name. It holds 3 reactions.
The model file names no subsystems; reactions are grouped by the subsystem or pathway that their identifiers have in BiGG, VMH, KEGG or MetaCyc, so a group may be only a fragment of its pathway.

reaction | equation | compartment | EC | gene rule | PMID
R03896: (R)-2-Methylmalate hydro-lyase | D-Citramalate → H2O + Citraconate | cytosol | - | - | -
R05068: (R)-2,3-Dihydroxy-3-methylpentanoate:NADP+ oxidoreductase | NADP + 23dhmp ⇌ NADPH + H+ + (R)-3-Hydroxy-3-methyl-2-oxopentanoate | cytosol | - | - | -
R05071: (S)-2-Acetolactate methylmutase | alac-S ⇌ 2-Oxo-3-hydroxyisovalerate | cytosol | - | - | -